Pathway: Fatty acid biosynthesis - Lactobacillus johnsonii NCC 533
KEGG pathway ljo00061
Organism: Lactobacillus johnsonii NCC 533 (Prokaryotes > Bacteria > Bacilli > Lactobacillus)
Derived from the reference map by orthology, which does not show that the pathway is active here.
Class: Metabolism > Lipid metabolism

[Reactions]
Acetoacetyl-[acp] <=> (3R)-3-Hydroxybutanoyl-[acyl-carrier protein]. (3R)-3-Hydroxybutanoyl-[acyl-carrier protein] + NADP+ <=> Acetoacetyl-[acp] + NADPH + H+ (R04533, EC 1.1.1.100). Catalysed by 3-oxoacyl-[acyl-carrier protein] reductase: LJ_0836.
3-Oxohexanoyl-[acp] <=> (3R)-3-Hydroxyhexanoyl-[acyl-carrier protein]. (3R)-3-Hydroxyhexanoyl-[acyl-carrier protein] + NADP+ <=> 3-Oxohexanoyl-[acp] + NADPH + H+ (R04953, EC 1.1.1.100). Catalysed by 3-oxoacyl-[acyl-carrier protein] reductase: LJ_0836.
3-Oxooctanoyl-[acp] <=> (3R)-3-Hydroxyoctanoyl-[acyl-carrier protein]. (3R)-3-Hydroxyoctanoyl-[acyl-carrier protein] + NADP+ <=> 3-Oxooctanoyl-[acp] + NADPH + H+ (R04536, EC 1.1.1.100). Catalysed by 3-oxoacyl-[acyl-carrier protein] reductase: LJ_0836.
3-Oxodecanoyl-[acp] <=> (3R)-3-Hydroxydecanoyl-[acyl-carrier protein]. (3R)-3-Hydroxydecanoyl-[acyl-carrier protein] + NADP+ <=> 3-Oxodecanoyl-[acp] + NADPH (R04534, EC 1.1.1.100). Catalysed by 3-oxoacyl-[acyl-carrier protein] reductase: LJ_0836.
3-Oxododecanoyl-[acp] <=> (3R)-3-Hydroxydodecanoyl-[acyl-carrier protein]. (3R)-3-Hydroxydodecanoyl-[acyl-carrier protein] + NADP+ <=> 3-Oxododecanoyl-[acp] + NADPH + H+ (R04964, EC 1.1.1.100). Catalysed by 3-oxoacyl-[acyl-carrier protein] reductase: LJ_0836.
3-Oxotetradecanoyl-[acp] <=> (3R)-3-Hydroxytetradecanoyl-[acyl-carrier protein]. (3R)-3-Hydroxytetradecanoyl-[acyl-carrier protein] + NADP+ <=> 3-Oxotetradecanoyl-[acp] + NADPH + H+ (R04566, EC 1.1.1.100). Catalysed by 3-oxoacyl-[acyl-carrier protein] reductase: LJ_0836.
3-Oxohexadecanoyl-[acp] <=> (3R)-3-Hydroxypalmitoyl-[acyl-carrier protein]. (3R)-3-Hydroxypalmitoyl-[acyl-carrier protein] + NADP+ <=> 3-Oxohexadecanoyl-[acp] + NADPH + H+ (R04543, EC 1.1.1.100). Catalysed by 3-oxoacyl-[acyl-carrier protein] reductase: LJ_0836.
3-Oxoacyl-[acyl-carrier protein] <=> (3R)-3-Hydroxyacyl-[acyl-carrier protein]. (3R)-3-Hydroxyacyl-[acyl-carrier protein] + NADP+ <=> 3-Oxoacyl-[acyl-carrier protein] + NADPH + H+ (R02767, EC 1.1.1.100). Catalysed by 3-oxoacyl-[acyl-carrier protein] reductase: LJ_0836.
3-Oxostearoyl-[acp] <=> (3R)-3-Hydroxyoctadecanoyl-[acyl-carrier protein]. 3-Oxostearoyl-[acp] + NADPH + H+ <=> (3R)-3-Hydroxyoctadecanoyl-[acyl-carrier protein] + NADP+ (R07763, EC 1.1.1.100). Catalysed by 3-oxoacyl-[acyl-carrier protein] reductase: LJ_0836.

[Other genes on the map]
LJ_1528: acyl carrier protein [K02078]
